AGORA2 Vibrio mimicus CAIM 602: Purine synthesis
Organism: Vibrio mimicus CAIM 602
13 reactions and 17 genes.

1. adenylsuccinate lyase (ADSL1r), EC 4.3.2.2
   N6-(1,2-Dicarboxyethyl)-AMP <-> AMP + Fumarate  (cytosol)
   Genes: (D908_RS00245 or purB [WP_000423490.1]) or (D908_RS00245 or purB [WP_000423490.1])

2. adenylosuccinate lyase (ADSL2r), EC 4.3.2.2
   (S)-2-[5-Amino-1-(5-phospho-D-ribosyl)imidazole-4-carboxamido]succinate <-> 5-Amino-1-(5-Phospho-D-ribosyl)imidazole-4-carboxamide + Fumarate  (cytosol)
   Genes: (D908_RS00245 or purB [WP_000423490.1]) or (purB [WP_000423490.1] or D908_RS00245)

3. Phosphoribosylaminoimidazolecarboxamide Formyltransferase (AICART), EC 2.1.2.3
   10-Formyltetrahydrofolate + 5-Amino-1-(5-Phospho-D-ribosyl)imidazole-4-carboxamide <-> 5-Formamido-1-(5-phospho-D-ribosyl)imidazole-4-carboxamide + 5,6,7,8-Tetrahydrofolate  (cytosol)
   Genes: 1259812.3.2253_12.peg

4. IMP Cyclohydrolase (IMPC), EC 2.1.2.3, 3.5.4.10
   H2O + IMP <-> 5-Formamido-1-(5-phospho-D-ribosyl)imidazole-4-carboxamide  (cytosol)
   Genes: 1259812.3.2253_12.peg

5. Glutamine Phosphoribosyldiphosphate Amidotransferase (GLUPRT), EC 2.4.2.14
   L-glutamine + H2O + 5-Phospho-alpha-D-ribose 1-diphosphate -> L-glutamate + Diphosphate + 5-Phospho-beta-D-ribosylamine  (cytosol)
   Genes: 1259812.3.2637.peg

6. phosphoribosylglycinamide synthetase (PRAGS), EC 6.3.4.13
   ATP + Glycine + 5-Phospho-beta-D-ribosylamine -> ADP + N1-(5-Phospho-D-ribosyl)glycinamide + H+ + phosphate  (cytosol)
   Genes: 1259812.3.2254.peg

7. phosphoribosylglycinamide formyltransferase, irreversible (GARFTi), EC 2.1.2.2
   10-Formyltetrahydrofolate + N1-(5-Phospho-D-ribosyl)glycinamide -> N2-Formyl-N1-(5-phospho-D-ribosyl)glycinamide + H+ + 5,6,7,8-Tetrahydrofolate  (cytosol)
   Genes: 1259812.3.2043_4.peg or 1259812.3.297_3.peg

8. Phosphoribosylformylglycinamidine Synthase (PRFGS), EC 6.3.5.3
   ATP + N2-Formyl-N1-(5-phospho-D-ribosyl)glycinamide + L-glutamine + H2O -> ADP + 2-(Formamido)-N1-(5-phospho-D-ribosyl)acetamidine + L-glutamate + H+ + phosphate  (cytosol)
   Genes: 1259812.3.3868_5_6.peg or 1259812.3.3868_5_6.peg

9. phosphoribosylaminoimidazole synthase (PRAIS), EC 6.3.3.1
   ATP + 2-(Formamido)-N1-(5-phospho-D-ribosyl)acetamidine -> ADP + 5-amino-1-(5-phospho-D-ribosyl)imidazole + 2 H+ + phosphate  (cytosol)
   Genes: 1259812.3.296_8.peg

10. Phosphoribosylaminoimidazole carboxylase (AIRC4), EC 4.1.1.21
   5-amino-1-(5-phospho-D-ribosyl)imidazole + ATP + Bicarbonate -> 5-amino-1-(5-phospho-D-ribosyl)imidazole-4-carboxylate + ADP + H+ + phosphate  (cytosol)
   Genes: 1259812.3.3168_22.peg or 1259812.3.3169_9.peg

11. phosphoribosylaminoimidazolesuccinocarboxamide synthase (PRASCSi), EC 6.3.2.6
   5-amino-1-(5-phospho-D-ribosyl)imidazole-4-carboxylate + L-aspartate + ATP -> (S)-2-[5-Amino-1-(5-phospho-D-ribosyl)imidazole-4-carboxamido]succinate + ADP + H+ + phosphate  (cytosol)
   Genes: 1259812.3.2004_10.peg or 1259812.3.2005_10.peg

12. GAR transformylase-T (GART), EC 2.1.2.-
   ATP + Formate + N1-(5-Phospho-D-ribosyl)glycinamide -> ADP + N2-Formyl-N1-(5-phospho-D-ribosyl)glycinamide + H+ + phosphate  (cytosol)
   Genes: D908_RS09575 or purT [WP_000468089.1]

13. Insosine Kinase (INSK), EC 2.7.1.73
   ATP + Inosine -> ADP + H+ + IMP  (cytosol)
   Genes: D908_RS06135 or D908_RS10040

Genes: D908_RS00245, purB, 1259812.3.2253_12.peg, 1259812.3.3168_22.peg, 1259812.3.3169_9.peg, 1259812.3.2043_4.peg, 1259812.3.297_3.peg, D908_RS09575, purT, 1259812.3.2637.peg, D908_RS06135, D908_RS10040, 1259812.3.2254.peg, 1259812.3.296_8.peg, 1259812.3.2004_10.peg, 1259812.3.2005_10.peg, 1259812.3.3868_5_6.peg